Valine, leucine and isoleucine degradation - Salmonella enterica subsp. enterica serovar Paratyphi C
KEGG pathway sei00280
Organism: Salmonella enterica subsp. enterica serovar Paratyphi C (Prokaryotes > Bacteria > Enterobacteria > Salmonella)
The steps and any description are KEGG's general ones. This genome's genes are matched to them by orthology.
Class: Metabolism > Amino acid metabolism

Reactions:
- L-Leucine <=> 4-Methyl-2-oxopentanoate. L-Leucine + 2-Oxoglutarate <=> 4-Methyl-2-oxopentanoate + L-Glutamate (R01090, EC 2.6.1.42). Catalysed by branched-chain amino acid aminotransferase: ilvE (SPC_4016).
- 3-Methylbutanoyl-CoA => 3-Methylcrotonyl-CoA. 3-Methylbutanoyl-CoA + FAD <=> 3-Methylcrotonyl-CoA + FADH2 (R04095, EC 1.3.8.7). Catalysed by acyl-CoA dehydrogenase: SPC_0856.
- (S)-2-Methylbutanoyl-CoA => 2-Methylbut-2-enoyl-CoA. (S)-2-Methylbutanoyl-CoA + Acceptor <=> 2-Methylbut-2-enoyl-CoA + Reduced acceptor (R03172, EC 1.3.8.7). Catalysed by acyl-CoA dehydrogenase: SPC_0856.
- 2-Methylbut-2-enoyl-CoA => (2S,3S)-3-Hydroxy-2-methylbutanoyl-CoA. (2S,3S)-3-Hydroxy-2-methylbutanoyl-CoA <=> 2-Methylbut-2-enoyl-CoA + H2O (R04204, EC 4.2.1.17). Catalysed by 3-hydroxyacyl-CoA dehydrogenase / enoyl-CoA hydratase / 3-hydroxybutyryl-CoA epimerase: yfcX (SPC_1317); 3-hydroxyacyl-CoA dehydrogenase / enoyl-CoA hydratase / 3-hydroxybutyryl-CoA epimerase / enoyl-CoA isomerase: fadB (SPC_4090).
- (2S,3S)-3-Hydroxy-2-methylbutanoyl-CoA <=> 2-Methylacetoacetyl-CoA. (2S,3S)-3-Hydroxy-2-methylbutanoyl-CoA + NAD+ <=> 2-Methylacetoacetyl-CoA + NADH + H+ (R04203, EC 1.1.1.35). Catalysed by 3-hydroxyacyl-CoA dehydrogenase / enoyl-CoA hydratase / 3-hydroxybutyryl-CoA epimerase: yfcX; 3-hydroxyacyl-CoA dehydrogenase / enoyl-CoA hydratase / 3-hydroxybutyryl-CoA epimerase / enoyl-CoA isomerase: fadB.
- 2-Methylacetoacetyl-CoA => Propanoyl-CoA + Acetyl-CoA. Propanoyl-CoA + Acetyl-CoA <=> CoA + 2-Methylacetoacetyl-CoA (R00927, EC 2.3.1.16). Catalysed by acetyl-CoA acyltransferase: yfcY (SPC_1316), fadA (SPC_4089).
- Acetyl-CoA <=> Acetoacetyl-CoA. 2 Acetyl-CoA <=> CoA + Acetoacetyl-CoA (R00238, EC 2.3.1.16, 2.3.1.9). Catalysed by acetyl-CoA C-acetyltransferase: yqeF (SPC_3078); acetyl-CoA acyltransferase: yfcY, fadA.
- 2-Methylpropanoyl-CoA => 2-Methylprop-2-enoyl-CoA. 2-Methylpropanoyl-CoA + Acceptor <=> 2-Methylprop-2-enoyl-CoA + Reduced acceptor (R02661, EC 1.3.8.7). Catalysed by acyl-CoA dehydrogenase: SPC_0856.
- 2-Methylprop-2-enoyl-CoA => (S)-3-Hydroxyisobutyryl-CoA. 2-Methylprop-2-enoyl-CoA + H2O <=> (S)-3-Hydroxyisobutyryl-CoA (R04224, EC 4.2.1.17). Catalysed by 3-hydroxyacyl-CoA dehydrogenase / enoyl-CoA hydratase / 3-hydroxybutyryl-CoA epimerase: yfcX; 3-hydroxyacyl-CoA dehydrogenase / enoyl-CoA hydratase / 3-hydroxybutyryl-CoA epimerase / enoyl-CoA isomerase: fadB.
- 3-Methylcrotonyl-CoA <=> 3-Hydroxyisovaleryl-CoA. 3-Hydroxyisovaleryl-CoA <=> 3-Methylcrotonyl-CoA + H2O (R04137, EC 4.2.1.17). Catalysed by 3-hydroxyacyl-CoA dehydrogenase / enoyl-CoA hydratase / 3-hydroxybutyryl-CoA epimerase: yfcX; 3-hydroxyacyl-CoA dehydrogenase / enoyl-CoA hydratase / 3-hydroxybutyryl-CoA epimerase / enoyl-CoA isomerase: fadB.
- L-Valine <=> 3-Methyl-2-oxobutanoic acid. L-Valine + 2-Oxoglutarate <=> 3-Methyl-2-oxobutanoic acid + L-Glutamate (R01214, EC 2.6.1.42). Catalysed by branched-chain amino acid aminotransferase: ilvE.
- L-Isoleucine <=> (S)-3-Methyl-2-oxopentanoic acid. L-Isoleucine + 2-Oxoglutarate <=> (S)-3-Methyl-2-oxopentanoic acid + L-Glutamate (R02199, EC 2.6.1.42). Catalysed by branched-chain amino acid aminotransferase: ilvE.
- L-3-Aminoisobutanoate <=> (S)-Methylmalonate semialdehyde. L-3-Aminoisobutanoate + 2-Oxoglutarate <=> (S)-Methylmalonate semialdehyde + L-Glutamate (R04188, EC 2.6.1.22). Catalysed by 4-aminobutyrate aminotransferase / (S)-3-amino-2-methylpropionate transaminase / 5-aminovalerate transaminase: gabT (SPC_2835).

Compounds on the reference map, across all species:
Acetyl-CoA; Thiamin diphosphate; Succinyl-CoA; Propanoyl-CoA; L-Leucine; 3-Methyl-2-oxobutanoic acid; Acetoacetate; L-Valine; 4-Methyl-2-oxopentanoate; Acetoacetyl-CoA; 2-Methyl-3-oxopropanoate; (S)-3-Hydroxy-3-methylglutaryl-CoA; L-Isoleucine; 2-Methylpropanoyl-CoA; (S)-3-Methyl-2-oxopentanoic acid; (S)-Methylmalonyl-CoA; (R)-3-Amino-2-methylpropanoate; (R)-Methylmalonyl-CoA; Methylmalonate; 3-Methylbutanoyl-CoA; 3-Methylcrotonyl-CoA; 3-Methylglutaconyl-CoA; L-3-Aminoisobutanoate; 2-Methylacetoacetyl-CoA; 2-Methylbut-2-enoyl-CoA; 2-Methylprop-2-enoyl-CoA; (2S,3S)-3-Hydroxy-2-methylbutanoyl-CoA; Branched chain fatty acid; 3-Hydroxyisovaleryl-CoA; (S)-3-Hydroxyisobutyryl-CoA; (S)-3-Hydroxyisobutyrate; (S)-Methylmalonate semialdehyde; Enzyme N6-(lipoyl)lysine; Enzyme N6-(dihydrolipoyl)lysine; 3-Methyl-1-hydroxybutyl-ThPP; [Dihydrolipoyllysine-residue (2-methylpropanoyl)transferase] S-(3-methylbutanoyl)dihydrolipoyllysine; 2-Methyl-1-hydroxypropyl-ThPP; [Dihydrolipoyllysine-residue (2-methylpropanoyl)transferase] S-(2-methylpropanoyl)dihydrolipoyllysine; 2-Methyl-1-hydroxybutyl-ThPP; [Dihydrolipoyllysine-residue (2-methylpropanoyl)transferase] S-(2-methylbutanoyl)dihydrolipoyllysine; (S)-2-Methylbutanoyl-CoA; 3-Hydroxyisovalerate

Related pathways:
- Citrate cycle (TCA cycle); Pyrimidine metabolism; Valine, leucine and isoleucine biosynthesis; Propanoate metabolism; Terpenoid backbone biosynthesis
